SRR9206120.asm1 (Gibbons-Lab/2021_microbiome_course_data): Vitamins and Cofactor Biosynthesis
Organism: an organism or community that the file does not name
5 reactions and 3 genes.
The model file names no subsystems; reactions are grouped by the subsystem or pathway that their identifiers have in BiGG, VMH, KEGG or MetaCyc, so a group may be only a fragment of its pathway.

1. Hydroxymethylpyrimidine kinase (CTP)
   4-Amino-5-hydroxymethyl-2-methylpyrimidine + CTP => 4-Amino-2-methyl-5-phosphomethylpyrimidine + CDP + H+  (cytosol)
   Genes: k141_46_93
   MetaNetX MNXR143165

2. Hydroxymethylpyrimidine kinase (UTP)
   4-Amino-5-hydroxymethyl-2-methylpyrimidine + UTP => 4-Amino-2-methyl-5-phosphomethylpyrimidine + H+ + UDP  (cytosol)
   Genes: k141_46_93
   MetaNetX MNXR143166

3. Hydroxymethylpyrimidine kinase (GTP)
   4-Amino-5-hydroxymethyl-2-methylpyrimidine + GTP => 4-Amino-2-methyl-5-phosphomethylpyrimidine + GDP + H+  (cytosol)
   Genes: k141_46_93
   MetaNetX MNXR143167

4. 5,10-methylenetetrahydrofolate reductase (FADH2), EC 1.7.99.5
   FADH2 + H+ + 5,10-Methylenetetrahydrofolate => 5-Methyltetrahydrofolate + FAD  (cytosol)
   Genes: k141_79_85
   MetaNetX MNXR101753

5. Phosphopantothenate-cysteine ligase, EC 6.3.2.5
   D-4'-Phosphopantothenate + CTP + L-Cysteine => N-((R)-4-Phosphopantothenoyl)-L-cysteine + CDP + H+ + Phosphate  (cytosol)
   Genes: k141_63_130
   MetaNetX MNXR103118

Genes: k141_46_93, k141_79_85, k141_63_130